Generic genome-scale metabolic model of Homo sapiens (QuantitativeBiology/ai-hackathon-humangem): Carnitine shuttle (endoplasmic reticular)
Organism: Homo sapiens
131 reactions and 6 genes.

reaction | equation | compartment | EC | gene rule | PMID
Acetyl-CoA:carnitine O-acetyltransferase | CoA + O-acetylcarnitine <=> acetyl-CoA + L-carnitine | endoplasmic reticulum | 2.3.1.7 | CRAT | 14598172, 2351134, 6361812, 8132483
solute carrier (L-carnitine) | L-carnitine [cytosol] + O-acetylcarnitine [endoplasmic reticulum] <=> L-carnitine [endoplasmic reticulum] + O-acetylcarnitine [cytosol] | several | - | SLC22A5 | 14598172, 18406340, 6361812, 8132483, 1735445, 1988962, 2351134, 2355017, 7892212
solute carrier (L-carnitine) | L-carnitine [cytosol] + malonyl-carnitine [endoplasmic reticulum] <=> L-carnitine [endoplasmic reticulum] + malonyl-carnitine [cytosol] | several | - | SLC25A20 | 14598172, 18406340, 6361812, 8132483, 1735445, 1988962, 2351134, 2355017, 7892212
palmitoyl-CoA:L-carnitine O-palmitoyltransferase | CoA + malonyl-carnitine <=> L-carnitine + malonyl-CoA | endoplasmic reticulum | 2.3.1.7 | CRAT | 1735445, 1988962, 2355017, 6361812, 7892212
solute carrier (dodecanoylcarnitine) | dodecanoylcarnitine [endoplasmic reticulum] + L-carnitine [cytosol] <=> dodecanoylcarnitine [cytosol] + L-carnitine [endoplasmic reticulum] | several | - | SLC22A5 | -
carnitine O-acetyltransferase (dodecanoylcarnitine) | CoA + dodecanoylcarnitine <=> lauroyl-CoA + L-carnitine | endoplasmic reticulum | 2.3.1.7 | CRAT | -
solute carrier (L-carnitine) | L-carnitine [cytosol] + tridecanoylcarnitine [endoplasmic reticulum] <=> L-carnitine [endoplasmic reticulum] + tridecanoylcarnitine [cytosol] | several | - | SLC22A5 | -
carnitine O-acetyltransferase (tridecanoylcarnitine) | CoA + tridecanoylcarnitine <=> L-carnitine + tridecanoyl-CoA | endoplasmic reticulum | 2.3.1.7 | CRAT | -
solute carrier (L-carnitine) | L-carnitine [cytosol] + tetradecanoylcarnitine [endoplasmic reticulum] <=> L-carnitine [endoplasmic reticulum] + tetradecanoylcarnitine [cytosol] | several | - | SLC22A5 | -
carnitine O-acetyltransferase (tetradecanoylcarnitine) | CoA + tetradecanoylcarnitine <=> L-carnitine + myristoyl-CoA | endoplasmic reticulum | 2.3.1.7 | CRAT | -
solute carrier (L-carnitine) | L-carnitine [cytosol] + tetradecenoylcarnitine(5) [endoplasmic reticulum] <=> L-carnitine [endoplasmic reticulum] + tetradecenoylcarnitine(5) [cytosol] | several | - | SLC22A5 | -
carnitine O-acetyltransferase ((9E)-tetradecenoyl-CoA) | (9E)-tetradecenoyl-CoA + L-carnitine <=> CoA + tetradecenoylcarnitine(5) | endoplasmic reticulum | 2.3.1.7 | CRAT | -
solute carrier (L-carnitine) | L-carnitine [cytosol] + tetradecenoylcarnitine(7) [endoplasmic reticulum] <=> L-carnitine [endoplasmic reticulum] + tetradecenoylcarnitine(7) [cytosol] | several | - | SLC22A5 | -
carnitine O-acetyltransferase ((7Z)-tetradecenoyl-CoA) | (7Z)-tetradecenoyl-CoA + L-carnitine <=> CoA + tetradecenoylcarnitine(7) | endoplasmic reticulum | 2.3.1.7 | CRAT | -
solute carrier (L-carnitine) | L-carnitine [cytosol] + tetradecenoylcarnitine(9) [endoplasmic reticulum] <=> L-carnitine [endoplasmic reticulum] + tetradecenoylcarnitine(9) [cytosol] | several | - | SLC22A5 | -
carnitine O-acetyltransferase (5-tetradecenoyl-CoA) | 5-tetradecenoyl-CoA + L-carnitine <=> CoA + tetradecenoylcarnitine(9) | endoplasmic reticulum | 2.3.1.7 | CRAT | -
solute carrier (L-carnitine) | L-carnitine [cytosol] + pentadecanoylcarnitine [endoplasmic reticulum] <=> L-carnitine [endoplasmic reticulum] + pentadecanoylcarnitine [cytosol] | several | - | SLC22A5 | -
carnitine O-acetyltransferase (pentadecanoylcarnitine) | CoA + pentadecanoylcarnitine <=> L-carnitine + pentadecanoyl-CoA | endoplasmic reticulum | 2.3.1.7 | CRAT | -
solute carrier (L-carnitine) | L-carnitine [cytosol] + L-palmitoylcarnitine [endoplasmic reticulum] <=> L-carnitine [endoplasmic reticulum] + L-palmitoylcarnitine [cytosol] | several | - | SLC22A5 | 14598172, 18406340, 6361812, 8132483, 1735445, 1988962, 2351134, 2355017, 7892212, 9399886
palmitoyl-CoA:L-carnitine O-palmitoyltransferase | CoA + L-palmitoylcarnitine <=> L-carnitine + palmitoyl-CoA | endoplasmic reticulum | 2.3.1.7 | CRAT | 1735445, 1988962, 2355017, 6361812, 7892212, 7711730
solute carrier (hexadecenoylcarnitine(9)) | hexadecenoylcarnitine(9) [endoplasmic reticulum] + L-carnitine [cytosol] <=> hexadecenoylcarnitine(9) [cytosol] + L-carnitine [endoplasmic reticulum] | several | - | SLC22A5 | -
carnitine O-acetyltransferase (7-hexadecenoyl-CoA) | 7-hexadecenoyl-CoA + L-carnitine <=> CoA + hexadecenoylcarnitine(9) | endoplasmic reticulum | 2.3.1.7 | CRAT | -
solute carrier (L-carnitine) | L-carnitine [cytosol] + palmitoleoyl-carnitine [endoplasmic reticulum] <=> L-carnitine [endoplasmic reticulum] + palmitoleoyl-carnitine [cytosol] | several | - | SLC22A5 | 14598172, 18406340, 6361812, 8132483, 1735445, 1988962, 2351134, 2355017, 7892212
palmitoyl-CoA:L-carnitine O-palmitoyltransferase | CoA + palmitoleoyl-carnitine <=> L-carnitine + palmitoleoyl-CoA | endoplasmic reticulum | 2.3.1.7 | CRAT | 1735445, 1988962, 2355017, 6361812, 7892212
solute carrier (heptadecanoylcarnitine) | heptadecanoylcarnitine [endoplasmic reticulum] + L-carnitine [cytosol] <=> heptadecanoylcarnitine [cytosol] + L-carnitine [endoplasmic reticulum] | several | - | SLC22A5 | -
carnitine O-acetyltransferase (heptadecanoylcarnitine) | CoA + heptadecanoylcarnitine <=> heptadecanoyl-CoA + L-carnitine | endoplasmic reticulum | 2.3.1.7 | CRAT | -
solute carrier (heptadecenoylcarnitine(7)) | heptadecenoylcarnitine(7) [endoplasmic reticulum] + L-carnitine [cytosol] <=> heptadecenoylcarnitine(7) [cytosol] + L-carnitine [endoplasmic reticulum] | several | - | SLC22A5 | -
carnitine O-acetyltransferase ((10Z)-heptadecenoyl-CoA) | (10Z)-heptadecenoyl-CoA + L-carnitine <=> CoA + heptadecenoylcarnitine(7) | endoplasmic reticulum | 2.3.1.7 | CRAT | -
solute carrier (heptadecenoylcarnitine(8)) | heptadecenoylcarnitine(8) [endoplasmic reticulum] + L-carnitine [cytosol] <=> heptadecenoylcarnitine(8) [cytosol] + L-carnitine [endoplasmic reticulum] | several | - | SLC22A5 | -
carnitine O-acetyltransferase (9-heptadecenoyl-CoA) | 9-heptadecenoyl-CoA + L-carnitine <=> CoA + heptadecenoylcarnitine(8) | endoplasmic reticulum | 2.3.1.7 | CRAT | -
solute carrier (L-carnitine) | L-carnitine [cytosol] + stearoylcarnitine [endoplasmic reticulum] <=> L-carnitine [endoplasmic reticulum] + stearoylcarnitine [cytosol] | several | - | SLC22A5 | -
carnitine O-acetyltransferase (stearoylcarnitine) | CoA + stearoylcarnitine <=> L-carnitine + stearoyl-CoA | endoplasmic reticulum | 2.3.1.7 | CRAT | -
solute carrier (L-carnitine) | L-carnitine [cytosol] + octadecenoylcarnitine(5) [endoplasmic reticulum] <=> L-carnitine [endoplasmic reticulum] + octadecenoylcarnitine(5) [cytosol] | several | - | SLC22A5 | -
carnitine O-acetyltransferase ((13Z)-octadecenoyl-CoA) | (13Z)-octadecenoyl-CoA + L-carnitine <=> CoA + octadecenoylcarnitine(5) | endoplasmic reticulum | 2.3.1.7 | CRAT | -
solute carrier (L-carnitine) | L-carnitine [cytosol] + (11Z)-octadecenoylcarnitine [endoplasmic reticulum] <=> L-carnitine [endoplasmic reticulum] + (11Z)-octadecenoylcarnitine [cytosol] | several | - | SLC22A5 | -
carnitine O-acetyltransferase (octadecenoylcarnitine(7)) | CoA + (11Z)-octadecenoylcarnitine <=> cis-vaccenoyl-CoA + L-carnitine | endoplasmic reticulum | 2.3.1.7 | CRAT | -
solute carrier (L-carnitine) | L-carnitine [endoplasmic reticulum] + L-oleoylcarnitine [cytosol] => L-carnitine [cytosol] + L-oleoylcarnitine [endoplasmic reticulum] | several | - | SLC22A5 | 14598172, 18406340, 6361812, 8132483, 1735445, 1988962, 2351134, 2355017, 7892212
solute carrier (L-carnitine) | L-carnitine [cytosol] + (7Z)-octadecenoylcarnitine [endoplasmic reticulum] <=> L-carnitine [endoplasmic reticulum] + (7Z)-octadecenoylcarnitine [cytosol] | several | - | SLC22A5 | -
carnitine O-acetyltransferase (L-oleoylcarnitine) | CoA + L-oleoylcarnitine <=> L-carnitine + oleoyl-CoA | endoplasmic reticulum | 2.3.1.7 | CRAT | 1735445, 1988962, 2355017, 6361812, 7892212
solute carrier ((9E)-octadecenoylcarnitine) | (9E)-octadecenoylcarnitine [cytosol] + L-carnitine [endoplasmic reticulum] => (9E)-octadecenoylcarnitine [endoplasmic reticulum] + L-carnitine [cytosol] | several | - | SLC22A5 | -
carnitine O-acetyltransferase ((9E)-octadecenoylcarnitine) | (9E)-octadecenoylcarnitine + CoA => (9E)-octadecenoyl-CoA + L-carnitine | endoplasmic reticulum | 2.3.1.7 | CRAT | -
carnitine O-acetyltransferase ((7Z)-octadecenoyl-CoA) | (7Z)-octadecenoyl-CoA + L-carnitine <=> CoA + (7Z)-octadecenoylcarnitine | endoplasmic reticulum | 2.3.1.7 | CRAT | -
solute carrier ((6Z,9Z)-octadecadienoylcarnitine) | (6Z,9Z)-octadecadienoylcarnitine [cytosol] + L-carnitine [endoplasmic reticulum] => (6Z,9Z)-octadecadienoylcarnitine [endoplasmic reticulum] + L-carnitine [cytosol] | several | - | SLC22A5 | -
carnitine O-acetyltransferase ((6Z,9Z)-octadecadienoylcarnitine) | (6Z,9Z)-octadecadienoylcarnitine + CoA => (6Z,9Z)-octadecadienoyl-CoA + L-carnitine | endoplasmic reticulum | 2.3.1.7 | CRAT | -
solute carrier (L-carnitine) | L-carnitine [cytosol] + nonadecanoylcarnitine [endoplasmic reticulum] <=> L-carnitine [endoplasmic reticulum] + nonadecanoylcarnitine [cytosol] | several | - | SLC22A5 | -
carnitine O-acetyltransferase (nonadecanoylcarnitine) | CoA + nonadecanoylcarnitine <=> L-carnitine + nonadecanoyl-CoA | endoplasmic reticulum | 2.3.1.7 | CRAT | -
solute carrier (eicosanoylcarnitine) | eicosanoylcarnitine [endoplasmic reticulum] + L-carnitine [cytosol] <=> eicosanoylcarnitine [cytosol] + L-carnitine [endoplasmic reticulum] | several | - | SLC22A5 | -
carnitine O-acetyltransferase (eicosanoylcarnitine) | CoA + eicosanoylcarnitine <=> eicosanoyl-CoA + L-carnitine | endoplasmic reticulum | 2.3.1.7 | CRAT | -
solute carrier (eicosenoylcarnitine(9)) | eicosenoylcarnitine(9) [endoplasmic reticulum] + L-carnitine [cytosol] <=> eicosenoylcarnitine(9) [cytosol] + L-carnitine [endoplasmic reticulum] | several | - | SLC22A5 | -
carnitine O-acetyltransferase ((11Z)-eicosenoyl-CoA) | (11Z)-eicosenoyl-CoA + L-carnitine <=> CoA + eicosenoylcarnitine(9) | endoplasmic reticulum | 2.3.1.7 | CRAT | -
solute carrier (eicosenoylcarnitine(11)) | eicosenoylcarnitine(11) [endoplasmic reticulum] + L-carnitine [cytosol] <=> eicosenoylcarnitine(11) [cytosol] + L-carnitine [endoplasmic reticulum] | several | - | SLC22A5 | -
carnitine O-acetyltransferase (9-eicosenoyl-CoA) | 9-eicosenoyl-CoA + L-carnitine <=> CoA + eicosenoylcarnitine(11) | endoplasmic reticulum | 2.3.1.7 | CRAT | -
solute carrier (eicosenoylcarnitine(7)) | eicosenoylcarnitine(7) [endoplasmic reticulum] + L-carnitine [cytosol] <=> eicosenoylcarnitine(7) [cytosol] + L-carnitine [endoplasmic reticulum] | several | - | SLC22A5 | -
carnitine O-acetyltransferase ((13Z)-eicosenoyl-CoA) | (13Z)-eicosenoyl-CoA + L-carnitine <=> CoA + eicosenoylcarnitine(7) | endoplasmic reticulum | 2.3.1.7 | CRAT | -
solute carrier ((8Z,11Z)-eicosadienoylcarnitine) | (8Z,11Z)-eicosadienoylcarnitine [cytosol] + L-carnitine [endoplasmic reticulum] <=> (8Z,11Z)-eicosadienoylcarnitine [endoplasmic reticulum] + L-carnitine [cytosol] | several | - | SLC22A5 | -
carnitine O-acetyltransferase ((8Z,11Z)-eicosadienoyl-CoA) | (8Z,11Z)-eicosadienoyl-CoA + L-carnitine <=> (8Z,11Z)-eicosadienoylcarnitine + CoA | endoplasmic reticulum | 2.3.1.7 | CRAT | -
solute carrier ((5Z,8Z,11Z)-eicosatrienoylcarnitine) | (5Z,8Z,11Z)-eicosatrienoylcarnitine [cytosol] + L-carnitine [endoplasmic reticulum] <=> (5Z,8Z,11Z)-eicosatrienoylcarnitine [endoplasmic reticulum] + L-carnitine [cytosol] | several | - | SLC22A5 | -
carnitine O-acetyltransferase ((5Z,8Z,11Z)-eicosatrienoyl-CoA) | (5Z,8Z,11Z)-eicosatrienoyl-CoA + L-carnitine <=> (5Z,8Z,11Z)-eicosatrienoylcarnitine + CoA | endoplasmic reticulum | 2.3.1.7 | CRAT | -
solute carrier (heneicosanoylcarnitine) | heneicosanoylcarnitine [endoplasmic reticulum] + L-carnitine [cytosol] <=> heneicosanoylcarnitine [cytosol] + L-carnitine [endoplasmic reticulum] | several | - | SLC22A5 | -
carnitine O-acetyltransferase (heneicosanoylcarnitine) | CoA + heneicosanoylcarnitine <=> heneicosanoyl-CoA + L-carnitine | endoplasmic reticulum | 2.3.1.7 | CRAT | -
solute carrier (docosanoylcarnitine) | docosanoylcarnitine [endoplasmic reticulum] + L-carnitine [cytosol] <=> docosanoylcarnitine [cytosol] + L-carnitine [endoplasmic reticulum] | several | - | SLC22A5 | -
carnitine O-acetyltransferase (docosanoylcarnitine) | CoA + docosanoylcarnitine <=> docosanoyl-CoA + L-carnitine | endoplasmic reticulum | 2.3.1.7 | CRAT | -
solute carrier (docosenoylcarnitine) | docosenoylcarnitine [endoplasmic reticulum] + L-carnitine [cytosol] <=> docosenoylcarnitine [cytosol] + L-carnitine [endoplasmic reticulum] | several | - | SLC22A5 | -
carnitine O-acetyltransferase ((13Z)-docosenoyl-CoA) | (13Z)-docosenoyl-CoA + L-carnitine <=> CoA + docosenoylcarnitine | endoplasmic reticulum | 2.3.1.7 | CRAT | -
solute carrier (docosenoylcarnitine(11)) | docosenoylcarnitine(11) [endoplasmic reticulum] + L-carnitine [cytosol] <=> docosenoylcarnitine(11) [cytosol] + L-carnitine [endoplasmic reticulum] | several | - | SLC22A5 | -
carnitine O-acetyltransferase ((11Z)-docosenoyl-CoA) | (11Z)-docosenoyl-CoA + L-carnitine <=> CoA + docosenoylcarnitine(11) | endoplasmic reticulum | 2.3.1.7 | CRAT | -
solute carrier (L-carnitine) | L-carnitine [cytosol] + octadecatrienoylcarnitine [endoplasmic reticulum] <=> L-carnitine [endoplasmic reticulum] + octadecatrienoylcarnitine [cytosol] | several | - | SLC22A5 | -
carnitine O-acetyltransferase (octadecatrienoylcarnitine) | CoA + octadecatrienoylcarnitine <=> L-carnitine + linolenoyl-CoA | endoplasmic reticulum | 2.3.1.7 | CRAT | -
solute carrier ((6Z,9Z,12Z,15Z)-octadecatetraenoylcarnitine) | (6Z,9Z,12Z,15Z)-octadecatetraenoylcarnitine [cytosol] + L-carnitine [endoplasmic reticulum] <=> (6Z,9Z,12Z,15Z)-octadecatetraenoylcarnitine [endoplasmic reticulum] + L-carnitine [cytosol] | several | - | SLC22A5 | -
carnitine O-acetyltransferase ((6Z,9Z,12Z,15Z)-octadecatetraenoyl-CoA) | (6Z,9Z,12Z,15Z)-octadecatetraenoyl-CoA + L-carnitine <=> (6Z,9Z,12Z,15Z)-octadecatetraenoylcarnitine + CoA | endoplasmic reticulum | 2.3.1.7 | CRAT | -
solute carrier ((8Z,11Z,14Z,17Z)-eicosatetraenoylcarnitine) | (8Z,11Z,14Z,17Z)-eicosatetraenoylcarnitine [cytosol] + L-carnitine [endoplasmic reticulum] <=> (8Z,11Z,14Z,17Z)-eicosatetraenoylcarnitine [endoplasmic reticulum] + L-carnitine [cytosol] | several | - | SLC22A5 | -
carnitine O-acetyltransferase ((8Z,11Z,14Z,17Z)-eicosatetraenoyl-CoA) | (8Z,11Z,14Z,17Z)-eicosatetraenoyl-CoA + L-carnitine <=> (8Z,11Z,14Z,17Z)-eicosatetraenoylcarnitine + CoA | endoplasmic reticulum | 2.3.1.7 | CRAT | -
solute carrier ((5Z,8Z,11Z,14Z,17Z)-eicosapentaenoylcarnitine) | (5Z,8Z,11Z,14Z,17Z)-eicosapentaenoylcarnitine [cytosol] + L-carnitine [endoplasmic reticulum] <=> (5Z,8Z,11Z,14Z,17Z)-eicosapentaenoylcarnitine [endoplasmic reticulum] + L-carnitine [cytosol] | several | - | SLC22A5 | -
carnitine O-acetyltransferase ((5Z,8Z,11Z,14Z,17Z)-eicosapentaenoyl-CoA) | (5Z,8Z,11Z,14Z,17Z)-eicosapentaenoyl-CoA + L-carnitine <=> (5Z,8Z,11Z,14Z,17Z)-eicosapentaenoylcarnitine + CoA | endoplasmic reticulum | 2.3.1.7 | CRAT | -
solute carrier ((7Z,10Z,13Z,16Z,19Z)-docosapentaenoylcarnitine) | (7Z,10Z,13Z,16Z,19Z)-docosapentaenoylcarnitine [cytosol] + L-carnitine [endoplasmic reticulum] <=> (7Z,10Z,13Z,16Z,19Z)-docosapentaenoylcarnitine [endoplasmic reticulum] + L-carnitine [cytosol] | several | - | SLC22A5 | -
carnitine O-acetyltransferase ((7Z,10Z,13Z,16Z,19Z)-docosapentaenoyl-CoA) | (7Z,10Z,13Z,16Z,19Z)-docosapentaenoyl-CoA + L-carnitine <=> (7Z,10Z,13Z,16Z,19Z)-docosapentaenoylcarnitine + CoA | endoplasmic reticulum | 2.3.1.7 | CRAT | -
solute carrier (docosahexaenoylcarnitine) | docosahexaenoylcarnitine [endoplasmic reticulum] + L-carnitine [cytosol] <=> docosahexaenoylcarnitine [cytosol] + L-carnitine [endoplasmic reticulum] | several | - | SLC22A5 | -
carnitine O-acetyltransferase ((4Z,7Z,10Z,13Z,16Z,19Z)-docosahexaenoyl-CoA) | (4Z,7Z,10Z,13Z,16Z,19Z)-docosahexaenoyl-CoA + L-carnitine <=> CoA + docosahexaenoylcarnitine | endoplasmic reticulum | 2.3.1.7 | CRAT | -
solute carrier ((11Z,14Z,17Z)-eicosatrienoylcarnitine) | (11Z,14Z,17Z)-eicosatrienoylcarnitine [cytosol] + L-carnitine [endoplasmic reticulum] <=> (11Z,14Z,17Z)-eicosatrienoylcarnitine [endoplasmic reticulum] + L-carnitine [cytosol] | several | - | SLC22A5 | -
carnitine O-acetyltransferase ((11Z,14Z,17Z)-eicosatrienoyl-CoA) | (11Z,14Z,17Z)-eicosatrienoyl-CoA + L-carnitine <=> (11Z,14Z,17Z)-eicosatrienoylcarnitine + CoA | endoplasmic reticulum | 2.3.1.7 | CRAT | -
solute carrier (13,16,19-docosatrienoylcarnitine) | 13,16,19-docosatrienoylcarnitine [cytosol] + L-carnitine [endoplasmic reticulum] <=> 13,16,19-docosatrienoylcarnitine [endoplasmic reticulum] + L-carnitine [cytosol] | several | - | SLC22A5 | -
carnitine O-acetyltransferase (13,16,19-docosatrienoyl-CoA) | 13,16,19-docosatrienoyl-CoA + L-carnitine <=> 13,16,19-docosatrienoylcarnitine + CoA | endoplasmic reticulum | 2.3.1.7 | CRAT | -
solute carrier (10,13,16,19-docosatetraenoylcarnitine) | 10,13,16,19-docosatetraenoylcarnitine [cytosol] + L-carnitine [endoplasmic reticulum] <=> 10,13,16,19-docosatetraenoylcarnitine [endoplasmic reticulum] + L-carnitine [cytosol] | several | - | SLC22A5 | -
carnitine O-acetyltransferase (10,13,16,19-docosatetraenoyl-CoA) | 10,13,16,19-docosatetraenoyl-CoA + L-carnitine <=> 10,13,16,19-docosatetraenoylcarnitine + CoA | endoplasmic reticulum | 2.3.1.7 | CRAT | -
solute carrier (12,15,18,21-tetracosatetraenoylcarnitine) | 12,15,18,21-tetracosatetraenoylcarnitine [cytosol] + L-carnitine [endoplasmic reticulum] <=> 12,15,18,21-tetracosatetraenoylcarnitine [endoplasmic reticulum] + L-carnitine [cytosol] | several | - | SLC22A5 | -
carnitine O-acetyltransferase (12,15,18,21-tetracosatetraenoyl-CoA) | 12,15,18,21-tetracosatetraenoyl-CoA + L-carnitine <=> 12,15,18,21-tetracosatetraenoylcarnitine + CoA | endoplasmic reticulum | 2.3.1.7 | CRAT | -
solute carrier (L-carnitine) | L-carnitine [cytosol] + linoleic-carnitine [endoplasmic reticulum] <=> L-carnitine [endoplasmic reticulum] + linoleic-carnitine [cytosol] | several | - | SLC22A5 | -
palmitoyl-CoA:L-carnitine O-palmitoyltransferase | CoA + linoleic-carnitine <=> L-carnitine + linoleoyl-CoA | endoplasmic reticulum | 2.3.1.7 | CRAT | -
solute carrier (gamma-linolenoylcarnitine) | gamma-linolenoylcarnitine [endoplasmic reticulum] + L-carnitine [cytosol] <=> gamma-linolenoylcarnitine [cytosol] + L-carnitine [endoplasmic reticulum] | several | - | SLC22A5 | -
carnitine O-acetyltransferase (gamma-linolenoylcarnitine) | CoA + gamma-linolenoylcarnitine <=> gamma-linolenoyl-CoA + L-carnitine | endoplasmic reticulum | 2.3.1.7 | CRAT | -
solute carrier (eicosatrienoylcarnitine) | eicosatrienoylcarnitine [endoplasmic reticulum] + L-carnitine [cytosol] <=> eicosatrienoylcarnitine [cytosol] + L-carnitine [endoplasmic reticulum] | several | - | SLC22A5 | -
carnitine O-acetyltransferase (eicosatrienoylcarnitine) | CoA + eicosatrienoylcarnitine <=> dihomo-gamma-linolenoyl-CoA + L-carnitine | endoplasmic reticulum | 2.3.1.7 | CRAT | -
solute carrier (arachidonyl-carnitine) | arachidonyl-carnitine [endoplasmic reticulum] + L-carnitine [cytosol] <=> arachidonyl-carnitine [cytosol] + L-carnitine [endoplasmic reticulum] | several | - | SLC22A5 | -
palmitoyl-CoA:L-carnitine O-palmitoyltransferase | arachidonyl-carnitine + CoA <=> arachidonoyl-CoA + L-carnitine | endoplasmic reticulum | 2.3.1.7 | CRAT | -
solute carrier (L-carnitine) | L-carnitine [cytosol] + docosatetraenoylcarnitine [endoplasmic reticulum] <=> L-carnitine [endoplasmic reticulum] + docosatetraenoylcarnitine [cytosol] | several | - | SLC22A5 | -
carnitine O-acetyltransferase ((7Z,10Z,13Z,16Z)-docosatetraenoyl-CoA) | (7Z,10Z,13Z,16Z)-docosatetraenoyl-CoA + L-carnitine <=> CoA + docosatetraenoylcarnitine | endoplasmic reticulum | 2.3.1.7 | CRAT | -
solute carrier ((4Z,7Z,10Z,13Z,16Z)-docosapentaenoylcarnitine) | (4Z,7Z,10Z,13Z,16Z)-docosapentaenoylcarnitine [cytosol] + L-carnitine [endoplasmic reticulum] <=> (4Z,7Z,10Z,13Z,16Z)-docosapentaenoylcarnitine [endoplasmic reticulum] + L-carnitine [cytosol] | several | - | SLC22A5 | -
carnitine O-acetyltransferase ((4Z,7Z,10Z,13Z,16Z)-docosapentaenoyl-CoA) | (4Z,7Z,10Z,13Z,16Z)-docosapentaenoyl-CoA + L-carnitine <=> (4Z,7Z,10Z,13Z,16Z)-docosapentaenoylcarnitine + CoA | endoplasmic reticulum | 2.3.1.7 | CRAT | -
solute carrier (eicosadienoylcarnitine) | eicosadienoylcarnitine [endoplasmic reticulum] + L-carnitine [cytosol] <=> eicosadienoylcarnitine [cytosol] + L-carnitine [endoplasmic reticulum] | several | - | SLC22A5 | -
carnitine O-acetyltransferase ((11Z,14Z)-eicosadienoyl-CoA) | (11Z,14Z)-eicosadienoyl-CoA + L-carnitine <=> CoA + eicosadienoylcarnitine | endoplasmic reticulum | 2.3.1.7 | CRAT | -
solute carrier ((13Z,16Z)-docosadienoylcarnitine) | (13Z,16Z)-docosadienoylcarnitine [cytosol] + L-carnitine [endoplasmic reticulum] <=> (13Z,16Z)-docosadienoylcarnitine [endoplasmic reticulum] + L-carnitine [cytosol] | several | - | SLC22A5 | -
carnitine O-acetyltransferase ((13Z,16Z)-docosadienoyl-CoA) | (13Z,16Z)-docosadienoyl-CoA + L-carnitine <=> (13Z,16Z)-docosadienoylcarnitine + CoA + H+ | endoplasmic reticulum | 2.3.1.7 | CRAT | -
solute carrier (10,13,16-docosatrienoylcarnitine) | 10,13,16-docosatrienoylcarnitine [cytosol] + L-carnitine [endoplasmic reticulum] <=> 10,13,16-docosatrienoylcarnitine [endoplasmic reticulum] + L-carnitine [cytosol] | several | - | SLC22A5 | -
carnitine O-acetyltransferase (10,13,16-docosatrienoyl-CoA) | 10,13,16-docosatrienoyl-CoA + L-carnitine <=> 10,13,16-docosatrienoylcarnitine + CoA | endoplasmic reticulum | 2.3.1.7 | CRAT | -
carnitine O-palmitoyltransferase (tricosanoylcarnitine) | CoA + tricosanoylcarnitine <=> L-carnitine + tricosanoyl-CoA | cytosol | 2.3.1.21 | CPT1A or CPT1C or CPT1B | -
solute carrier (L-carnitine) | L-carnitine [cytosol] + tricosanoylcarnitine [endoplasmic reticulum] <=> L-carnitine [endoplasmic reticulum] + tricosanoylcarnitine [cytosol] | several | - | SLC22A5 | -
carnitine O-acetyltransferase (tricosanoylcarnitine) | CoA + tricosanoylcarnitine <=> L-carnitine + tricosanoyl-CoA | endoplasmic reticulum | 2.3.1.7 | CRAT | -
solute carrier (L-carnitine) | L-carnitine [cytosol] + tetracosanoylcarnitine [endoplasmic reticulum] <=> L-carnitine [endoplasmic reticulum] + tetracosanoylcarnitine [cytosol] | several | - | SLC22A5 | -
carnitine O-acetyltransferase (tetracosanoylcarnitine) | CoA + tetracosanoylcarnitine <=> L-carnitine + tetracosanoyl-CoA | endoplasmic reticulum | 2.3.1.7 | CRAT | -
solute carrier ((15Z)-tetracosenoylcarnitine) | (15Z)-tetracosenoylcarnitine [cytosol] + L-carnitine [endoplasmic reticulum] <=> (15Z)-tetracosenoylcarnitine [endoplasmic reticulum] + L-carnitine [cytosol] | several | - | SLC22A5 | -
carnitine O-acetyltransferase ((15Z)-tetracosenoyl-CoA) | (15Z)-tetracosenoyl-CoA + L-carnitine <=> (15Z)-tetracosenoylcarnitine + CoA | endoplasmic reticulum | 2.3.1.7 | CRAT | -
carnitine O-palmitoyltransferase (tetracosanoylcarnitine) | CoA + tetracosanoylcarnitine <=> L-carnitine + tetracosanoyl-CoA | cytosol | 2.3.1.21 | CPT1A or CPT1C or CPT1B | -
carnitine O-palmitoyltransferase ((15Z)-tetracosenoyl-CoA) | (15Z)-tetracosenoyl-CoA + L-carnitine <=> (15Z)-tetracosenoylcarnitine + CoA | cytosol | 2.3.1.21 | CPT1A or CPT1C or CPT1B | -
carnitine O-palmitoyltransferase (hexacosanoylcarnitine) | CoA + hexacosanoylcarnitine <=> hexacosanoyl-CoA + L-carnitine | cytosol | 2.3.1.21 | CPT1A or CPT1C or CPT1B | -
solute carrier (hexacosanoylcarnitine) | hexacosanoylcarnitine [endoplasmic reticulum] + L-carnitine [cytosol] <=> hexacosanoylcarnitine [cytosol] + L-carnitine [endoplasmic reticulum] | several | - | SLC22A5 | -
carnitine O-acetyltransferase (hexacosanoylcarnitine) | CoA + hexacosanoylcarnitine <=> hexacosanoyl-CoA + L-carnitine | endoplasmic reticulum | 2.3.1.7 | CRAT | -
solute carrier (hexacosenoylcarnitine) | hexacosenoylcarnitine [endoplasmic reticulum] + L-carnitine [cytosol] <=> hexacosenoylcarnitine [cytosol] + L-carnitine [endoplasmic reticulum] | several | - | SLC22A5 | -
carnitine O-palmitoyltransferase (hexacosenoylcarnitine) | CoA + hexacosenoylcarnitine <=> hexacosenoyl-CoA + L-carnitine | cytosol | 2.3.1.21 | CPT1A or CPT1C or CPT1B | -
carnitine O-palmitoyltransferase ((9Z,12Z,15Z,18Z,21Z)-tetracosapentaenoyl-CoA) | (9Z,12Z,15Z,18Z,21Z)-tetracosapentaenoyl-CoA + L-carnitine <=> (9Z,12Z,15Z,18Z,21Z)-tetracosapentaenoylcarnitine + CoA | cytosol | 2.3.1.21 | CPT1A or CPT1C or CPT1B | -
solute carrier ((9Z,12Z,15Z,18Z,21Z)-tetracosapentaenoylcarnitine) | (9Z,12Z,15Z,18Z,21Z)-tetracosapentaenoylcarnitine [cytosol] + L-carnitine [endoplasmic reticulum] <=> (9Z,12Z,15Z,18Z,21Z)-tetracosapentaenoylcarnitine [endoplasmic reticulum] + L-carnitine [cytosol] | several | - | SLC22A5 | -
carnitine O-acetyltransferase ((9Z,12Z,15Z,18Z,21Z)-tetracosapentaenoyl-CoA) | (9Z,12Z,15Z,18Z,21Z)-tetracosapentaenoyl-CoA + L-carnitine <=> (9Z,12Z,15Z,18Z,21Z)-tetracosapentaenoylcarnitine + CoA | endoplasmic reticulum | 2.3.1.7 | CRAT | -
carnitine O-palmitoyltransferase ((9Z,12Z,15Z,18Z)-tetracosatetraenoyl-CoA) | (9Z,12Z,15Z,18Z)-tetracosatetraenoyl-CoA + L-carnitine <=> (9Z,12Z,15Z,18Z)-tetracosatetraenoylcarnitine + CoA | cytosol | 2.3.1.21 | CPT1A or CPT1B | -
solute carrier ((9Z,12Z,15Z,18Z)-tetracosatetraenoylcarnitine) | (9Z,12Z,15Z,18Z)-tetracosatetraenoylcarnitine [cytosol] + L-carnitine [endoplasmic reticulum] <=> (9Z,12Z,15Z,18Z)-tetracosatetraenoylcarnitine [endoplasmic reticulum] + L-carnitine [cytosol] | several | - | SLC22A5 | -
carnitine O-acetyltransferase ((9Z,12Z,15Z,18Z)-tetracosatetraenoyl-CoA) | (9Z,12Z,15Z,18Z)-tetracosatetraenoyl-CoA + L-carnitine <=> (9Z,12Z,15Z,18Z)-tetracosatetraenoylcarnitine + CoA | endoplasmic reticulum | 2.3.1.7 | CRAT | -
carnitine O-palmitoyltransferase ((6Z,9Z,12Z,15Z,18Z)-tetracosapentaenoyl-CoA) | (6Z,9Z,12Z,15Z,18Z)-tetracosapentaenoyl-CoA + L-carnitine <=> (6Z,9Z,12Z,15Z,18Z)-tetracosapentaenoylcarnitine + CoA | cytosol | 2.3.1.21 | CPT1A or CPT1C or CPT1B | -
solute carrier ((6Z,9Z,12Z,15Z,18Z)-tetracosapentaenoylcarnitine) | (6Z,9Z,12Z,15Z,18Z)-tetracosapentaenoylcarnitine [cytosol] + L-carnitine [endoplasmic reticulum] <=> (6Z,9Z,12Z,15Z,18Z)-tetracosapentaenoylcarnitine [endoplasmic reticulum] + L-carnitine [cytosol] | several | - | SLC22A5 | -
carnitine O-acetyltransferase ((6Z,9Z,12Z,15Z,18Z)-tetracosapentaenoyl-CoA) | (6Z,9Z,12Z,15Z,18Z)-tetracosapentaenoyl-CoA + L-carnitine <=> (6Z,9Z,12Z,15Z,18Z)-tetracosapentaenoylcarnitine + CoA | endoplasmic reticulum | 2.3.1.7 | CRAT | -
carnitine O-palmitoyltransferase | (6Z,9Z,12Z,15Z,18Z,21Z)-tetracosahexaenoyl-CoA + L-carnitine <=> (6Z,9Z,12Z,15Z,18Z,21Z)-tetracosahexaenoylcarnitine + CoA | cytosol | 2.3.1.21 | CPT1A or CPT1C or CPT1B | -
solute carrier ((6Z,9Z,12Z,15Z,18Z,21Z)-tetracosahexaenoylcarnitine) | (6Z,9Z,12Z,15Z,18Z,21Z)-tetracosahexaenoylcarnitine [cytosol] + L-carnitine [endoplasmic reticulum] <=> (6Z,9Z,12Z,15Z,18Z,21Z)-tetracosahexaenoylcarnitine [endoplasmic reticulum] + L-carnitine [cytosol] | several | - | SLC22A5 | -
carnitine O-acetyltransferase ((6Z,9Z,12Z,15Z,18Z,21Z)-tetracosahexaenoyl-CoA) | (6Z,9Z,12Z,15Z,18Z,21Z)-tetracosahexaenoyl-CoA + L-carnitine <=> (6Z,9Z,12Z,15Z,18Z,21Z)-tetracosahexaenoylcarnitine + CoA | endoplasmic reticulum | 2.3.1.7 | CRAT | -
carnitine O-acetyltransferase (hexacosenoylcarnitine) | CoA + hexacosenoylcarnitine <=> hexacosenoyl-CoA + L-carnitine | endoplasmic reticulum | 2.3.1.7 | CRAT | -

Genes: SLC22A5, CRAT, SLC25A20, CPT1A, CPT1C, CPT1B